One subsystem of AGORA2 Lactobacillus reuteri I5007, a genome-scale metabolic model of Lactobacillus reuteri I5007, version 2.01: 5 reactions and 3 genes.
Reactions are grouped by the subsystem they have in other AGORA2 strains.

1. Dihydrouracil Dehydrogenase (NADP) (5,6-dihydro-fluorouracil)
   5,6-Dihydro-5-fluorouracil + NADP+ ⇌ 5-Fluorouracil + H+ + NADPH  (cytoplasm)
   Genes: 1340495.3.656_36.peg

2. Chloramphenicol Microbiota nitroreduction
   Chloramphenicol + H+ + NADPH ⇌ H2O + NADP+ + Nitrosochloramphenicol  (cytoplasm)
   Genes: 1340495.3.573.peg

3. Clonazepam Microbiota nitroreduction
   Clonazepam + 3 H+ + 3 NADPH ⇌ 7-Aminoclonazepam + 2 H2O + 3 NADP+  (cytoplasm)
   Genes: 1340495.3.573.peg

4. Cytosine Deaminase (5-Fluorocytosine)
   5-Fluorocytosine + H2O + H+ → 5-Fluorouracil + Ammonium  (cytoplasm)
   Genes: 1340495.3.1702.peg

5. Nitrazepam Microbiota nitroreduction
   3 H+ + 3 NADPH + Nitrazepam, Benzalin, Neozepam ⇌ 7-Amino Nitrozepam + 2 H2O + 3 NADP+  (cytoplasm)
   Genes: 1340495.3.573.peg

Genes: 1340495.3.656_36.peg, 1340495.3.573.peg, 1340495.3.1702.peg

Subsystem: Drug metabolism